Cardiolipin Biosynthesis CL(14:0/i-16:0/18:2(9Z,11Z)/23:0) (SMP0203620)

Organism: Homo sapiens
Category: Metabolite Pathway / Metabolic

Description
Cardiolipin (CL) is an important component of the inner mitochondrial membrane where it constitutes about 20% of the total lipid composition. It is essential for the optimal function of numerous enzymes that are involved in mitochondrial energy metabolism (Wikipedia). Cardiolipin biosynthesis occurs mainly in the mitochondria, but there also exists an alternative synthesis route for CDP-diacylglycerol that takes place in the endoplasmic reticulum. This second route may supplement this pathway. All membrane-localized enzymes are coloured dark green in the image. First, dihydroxyacetone phosphate (or glycerone phosphate) from glycolysis is used by the cytosolic enzyme glycerol-3-phosphate dehydrogenase [NAD(+)] to synthesize sn-glycerol 3-phosphate. Second, the mitochondrial outer membrane enzyme glycerol-3-phosphate acyltransferase esterifies an acyl-group to the sn-1 position of sn-glycerol 3-phosphate to form 1-acyl-sn-glycerol 3-phosphate (lysophosphatidic acid or LPA). Third, the enzyme 1-acyl-sn-glycerol-3-phosphate acyltransferase converts LPA into phosphatidic acid (PA or 1,2-diacyl-sn-glycerol 3-phosphate) by esterifying an acyl-group to the sn-2 position of the glycerol backbone. PA is then transferred to the inner mitochondrial membrane to continue cardiolipin synthesis. Fourth, magnesium-dependent phosphatidate cytidylyltransferase catalyzes the conversion of PA into CDP-diacylglycerol. Fifth, CDP-diacylglycerol--glycerol-3-phosphate 3-phosphatidyltransferase synthesizes phosphatidylglycerophosphate (PGP). Sixth, phosphatidylglycerophosphatase and protein-tyrosine phosphatase dephosphorylates PGP to form phosphatidylglycerol (PG). Last, cardiolipin synthase catalyzes the synthesis of cardiolipin by transferring a phosphatidyl group from a second CDP-diacylglycerol to PG. It requires a divalent metal cation cofactor.

References
PMID 16678169, PMID 21173190, PMID 22409430, PMID 18238778, PMID 16460752, PMID 24549054, PMID 7772607, PMID 14702039, PMID 17974005